# Cardiolipin Biosynthesis CL(14:0/16:0/20:5(5Z,8Z,11Z,14Z,17Z)/18:1(9Z)) (PW201595)

Organism: Homo sapiens
Category: Metabolic

## Description
Cardiolipin (CL) is an important component of the inner mitochondrial membrane where it constitutes about 20% of the total lipid composition. It is essential for the optimal function of numerous enzymes that are involved in mitochondrial energy metabolism (Wikipedia). Cardiolipin biosynthesis occurs mainly in the mitochondria, but there also exists an alternative synthesis route for CDP-diacylglycerol that takes place in the endoplasmic reticulum. This second route may supplement this pathway. All membrane-localized enzymes are coloured dark green in the image. First, dihydroxyacetone phosphate (or glycerone phosphate) from glycolysis is used by the cytosolic enzyme glycerol-3-phosphate dehydrogenase [NAD(+)] to synthesize sn-glycerol 3-phosphate. Second, the mitochondrial outer membrane enzyme glycerol-3-phosphate acyltransferase esterifies an acyl-group to the sn-1 position of sn-glycerol 3-phosphate to form 1-acyl-sn-glycerol 3-phosphate (lysophosphatidic acid or LPA). Third, the enzyme 1-acyl-sn-glycerol-3-phosphate acyltransferase converts LPA into phosphatidic acid (PA or 1,2-diacyl-sn-glycerol 3-phosphate) by esterifying an acyl-group to the sn-2 position of the glycerol backbone. PA is then transferred to the inner mitochondrial membrane to continue cardiolipin synthesis. Fourth, magnesium-dependent phosphatidate cytidylyltransferase catalyzes the conversion of PA into CDP-diacylglycerol. Fifth, CDP-diacylglycerol--glycerol-3-phosphate 3-phosphatidyltransferase synthesizes phosphatidylglycerophosphate (PGP). Sixth, phosphatidylglycerophosphatase and protein-tyrosine phosphatase dephosphorylates PGP to form phosphatidylglycerol (PG). Last, cardiolipin synthase catalyzes the synthesis of cardiolipin by transferring a phosphatidyl group from a second CDP-diacylglycerol to PG. It requires a divalent metal cation cofactor.

## Reactions among these elements
1. Dihydroxyacetone phosphate + NADH => Glycerol 3-phosphate + NAD; enzyme: Glycerol-3-phosphate dehydrogenase [NAD(+)], cytoplasmic (GPD1)
2. CDP-DG(14:0/16:0) + Glycerol 3-phosphate => PGP(14:0/16:0) + Cytidine monophosphate; enzyme: CDP-diacylglycerol--glycerol-3-phosphate 3-phosphatidyltransferase, mitochondrial
3. Tetradecanoyl-CoA  + Glycerol 3-phosphate => Coenzyme A + LysoPA(14:0/0:0); enzyme: Glycerol-3-phosphate acyltransferase (GPAM), glycerol-3-phosphate acyltransferase

## Proteins
Glycerol-3-phosphate dehydrogenase [NAD(+)], cytoplasmic (GPD1, P21695); 1-Acyl-sn-glycerol-3-phosphate acyltransferase epsilon (AGPAT5, Q9NUQ2); Phosphatidate cytidylyltransferase 2 (CDS2, O95674); CDP-diacylglycerol--glycerol-3-phosphate 3-phosphatidyltransferase, mitochondrial (PGS1, Q32NB8); Phosphatidylglycerophosphatase and protein-tyrosine phosphatase 1 (PTPMT1, Q8WUK0); Cardiolipin synthase (CRLS1, Q9UJA2); Glycerol-3-phosphate acyltransferase

## Genes in the diagram
GPAM

## Metabolites
CDP-DG(14:0/16:0); Coenzyme A; Cytidine monophosphate; Cytidine triphosphate; Dihydroxyacetone phosphate; Glycerol 3-phosphate; Hydrogen Ion; LysoPA(14:0/0:0); NAD; NADH; PA(14:0/16:0); PG(16:0/16:0); PGP(14:0/16:0); Phosphate; Pyrophosphate; Tetradecanoyl-CoA ; Water

## References
PMID 16678169, PMID 21173190, PMID 22409430, PMID 16460752